One subsystem of 2702.471 (emmamglass/bacterialvaginosis_interactions), a genome-scale metabolic model of Gardnerella vaginalis: 8 reactions and 7 genes.
The model file names no subsystems; reactions are grouped by the subsystem or pathway that their identifiers have in BiGG, VMH, KEGG or MetaCyc, so a group may be only a fragment of its pathway.
The model names genes by KEGG entries, such as ste:STER_0315. These are probably homologs, not this organism's own genes.

1. Undecaprenyl-diphosphate phosphohydrolase, EC 3.6.1.27
   Bactoprenyl diphosphate + H2O → Undecaprenylphosphate + Phosphate + 2 H+  (cytosol)
   Genes: ste:STER_0315 or avc:NCTC10951_01946

2. Udpmurac(Oyl-L-Ala-D-Gamma-Glu-L-Lys-D-Ala-D-Ala):Undecaprenyl-Phosphate Phospho-N-Acetylmuramoyl-Pentapeptide-Transferase, EC 2.7.8.13
   UDPMurAc(oyl-L-Ala-D-gamma-Glu-L-Lys-D-Ala-D-Ala) + Undecaprenylphosphate ⇌ MurAc(oyl-L-Ala-D-gamma-Glu-L-Lys-D-Ala-D-Ala)-diphospho- undecaprenol + UMP  (cytosol)
   Genes: gva:HMPREF0424_1104

3. Udp-N-Acetylmuramoyl-L-Alanyl-Gamma-D-Glutamyl-Meso-2,6-Diaminopimeloyl-D-Alanyl-D-Alanine:Undecaprenyl-Phosphate Phospho-N-Acetylmuramoyl-Pentapeptide-Transferase, EC 2.7.8.13
   Undecaprenylphosphate + UDP-N-acetylmuramoyl-L-alanyl-D-glutamyl-6-carboxy-L-lysyl-D-alanyl- D-alanine ⇌ UMP + Undecaprenyl-diphospho-N-acetylmuramoyl-L-alanyl-D-glutamyl-meso-2-6-diaminopimeloyl-D-alanyl-D-alanine  (cytosol)
   Genes: gva:HMPREF0424_1104

4. Udp-N-Acetyl-D-Glucosamine:Undecaprenyl-Diphospho-N-Acetylmuramoyl-L-Alanyl-Gamma-D-Glutamyl-Meso-2,6-Diaminopimeloyl-D-Alanyl-D-Alanine 4-Beta-N-Acetylglucosaminlytransferase, EC 2.4.1.227
   Undecaprenyl-diphospho-N-acetylmuramoyl-L-alanyl-D-glutamyl-meso-2-6-diaminopimeloyl-D-alanyl-D-alanine + UDP-N-acetylglucosamine ⇌ Undecaprenyl-diphospho-N-acetylmuramoyl--N-acetylglucosamine-L-ala-D-glu-meso-2-6-diaminopimeloyl-D-ala-D-ala + UDP  (cytosol)
   Genes: lxy:O159_16300 or gva:HMPREF0424_1101

5. Udp-N-Acetyl-D-Glucosamine:N-Acetyl-Alpha-D-Muramyl(Oyl-L-Ala-Gamma-D-Glu-L-Lys-D-Ala-D-Ala)-Diphosphoundecaprenol 4-Beta-N-Acetylglucosaminlytransferase, EC 2.4.1.227
   MurAc(oyl-L-Ala-D-gamma-Glu-L-Lys-D-Ala-D-Ala)-diphospho- undecaprenol + UDP-N-acetylglucosamine ⇌ Undecaprenyl-diphospho-N-acetylmuramoyl-(N-acetylglucosamine)-L-alanyl-gamma-D-glutamyl-L-lysyl-D-alanyl-D-alanine + UDP  (cytosol)
   Genes: lxy:O159_16300 or gva:HMPREF0424_1101

6. Udp-N-Acetylmuramoyl-L-Alanyl-D-Glutamyl-L-Lysine:Alanyl-D-Alanine Ligase (Adp-Forming), EC 6.3.2.10
   UDP-N-acetylmuramoyl-L-alanyl-D-glutamyl-L-lysine + ATP + Ala-Ala ⇌ UDP-N-acetylmuramoyl-L-alanyl-D-glutamyl-L-lysyl-D-alanyl-D-alanine + ADP + Phosphate + H+  (cytosol)
   Genes: gvg:HMPREF0421_20470 or slac:SKTS_14590

7. UDP-N-acetylmuramoyl-L-alanyl-D-glutamate:L-lysine ligase, EC 6.3.2.7
   ATP + L-Lysine + UDP-N-acetylmuramoyl-L-alanyl-D-glutamate → UDP-N-acetylmuramoyl-L-alanyl-gamma-D-glutamyl-L-lysine + ADP + Phosphate + H+  (cytosol)

8. UDP-N-acetylmuramoyl-L-alanyl-D-glutamyl-L-lysine:alanyl-D-alanine, EC 6.3.2.10
   UDP-N-acetylmuramoyl-L-alanyl-gamma-D-glutamyl-L-lysine + ATP + Ala-Ala → UDPMurAc(oyl-L-Ala-D-gamma-Glu-L-Lys-D-Ala-D-Ala) + ADP + Phosphate + H+  (cytosol)

Subsystem: Peptidoglycan biosynthesis